Folate metabolism in Bacteroides fragilis CL05T12C13
Subsystem of AGORA2 Bacteroides fragilis CL05T12C13, a genome-scale metabolic model of Bacteroides fragilis CL05T12C13, version 2.01. It holds 30 reactions and 42 genes.

- chorismate + L-glutamine -> 4-amino-4-deoxychorismate + L-glutamate in the cytosol. 4-amino-4-deoxychorismate synthase (EC 2.6.1.85), encoded by 997881.3.3372_22.peg or 997881.3.4213_21.peg.
- 4-amino-4-deoxychorismate -> 4-Aminobenzoate + H+ + Pyruvate in the cytosol. 4-aminobenzoate synthase (EC 4.1.3.38), encoded by 997881.3.3371.peg.
- 2-Amino-4-hydroxy-6-hydroxymethyl-7,8-dihydropteridine + 4-Aminobenzoate -> Dihydropteroate + H2O in the cytosol. dihydropteroate synthase (EC 2.5.1.15), encoded by (WP_005801626.1 or HMPREF1080_RS19200) or WP_005801436.1.
- ATP + Dihydropteroate + L-glutamate -> ADP + 7,8-Dihydrofolate + H+ + phosphate in the cytosol. dihydrofolate synthase (EC 6.3.2.12), encoded by 997881.3.4468_11_19.peg.
- 7,8-Dihydrofolate + NADP+ <-> Folate + NADPH in the cytosol. dihydrofolate reductase (EC 1.5.1.3), encoded by WP_005797943.1 or HMPREF1080_RS14850 or HMPREF1080_RS15310 or HMPREF1080_RS07175 or HMPREF1080_RS03665 or WP_005802711.1.
- 7,8-Dihydrofolate + H+ + NADPH <-> NADP+ + 5,6,7,8-Tetrahydrofolate in the cytosol. Dihydrofolate Reductase (EC 1.5.1.3), encoded by 997881.3.1282_12.peg or 997881.3.1382_12.peg or 997881.3.3109_12.peg.
- 5-formyltetrahydrofolate(2-) + L-glutamate <-> H+ + N-Formyl-L-glutamate + 5,6,7,8-Tetrahydrofolate in the cytosol. 5-Formyltetrahydrofolate:L-glutamate N-formiminotransferase, encoded by WP_005791030.1 or HMPREF1080_RS03255 or HMPREF1080_RS07495.
- ATP + L-glutamate + 5,6,7,8-Tetrahydrofolate -> ADP + H+ + phosphate + Tetrahydrofolyl-[Glu](2) in the cytosol. TetrahydrofolateL-glutamate gamma-ligase (ADP-forming) (EC 6.3.2.17), encoded by 997881.3.4468_11_19.peg.
- ATP + Formate + 5,6,7,8-Tetrahydrofolate -> 10-Formyltetrahydrofolate + ADP + phosphate in the cytosol. Formate-Tetrahydrofolate Ligase (EC 6.3.2.17), encoded by HMPREF1080_RS05760 or WP_005803431.1.
- 10-Formyltetrahydrofolate + ATP + 4 L-glutamate -> 10-formyltetrahydrofolate-[Glu](5) + ADP + 3 H2O + H+ + phosphate in the cytosol. Folylpolyglutamate Synthetase (10Fthf) (EC 6.3.2.17), encoded by HMPREF1080_RS00955 and (WP_005803112.1 or HMPREF1080_RS00955).
- H2O + 5,10-Methenyltetrahydrofolate <-> 10-Formyltetrahydrofolate + H+ in the cytosol. Methenyltetrahydrofolate Cyclohydrolase (EC 3.5.4.9), encoded by (WP_005803431.1 or HMPREF1080_RS05760) or (HMPREF1080_RS09620 and HMPREF1080_RS09620).
- 5-Formiminotetrahydrofolate + L-glutamate <-> N-Formimidoyl-L-glutamate + H+ + 5,6,7,8-Tetrahydrofolate in the cytosol. Glutamate formiminotransferase (EC 2.1.2.5) @ Glutamate formyltransferase, encoded by (HMPREF1080_RS05045 or WP_005791589.1) or (HMPREF1080_RS07495 or HMPREF1080_RS03255 or WP_005791030.1).
- Glycine + NAD+ + 5,6,7,8-Tetrahydrofolate -> CO2 + 5,10-Methylenetetrahydrofolate + NADH + Ammonium in the cytosol. Glycine Cleavage System (EC 2.1.2.10), encoded by HMPREF1080_RS20150 or WP_017141793.1.
- 5-Methyltetrahydrofolate + NADP+ <-> 2 H+ + 5,10-Methylenetetrahydrofolate + NADPH in the cytosol. methylenetetrahydrofolate reductase NADPH2 (EC 1.5.1.20), encoded by HMPREF1080_RS00270.
- 5,10-Methylenetetrahydrofolate + NADP+ <-> 5,10-Methenyltetrahydrofolate + NADPH in the cytosol. Methylenetetrahydrofolate Dehydrogenase (NADP) (EC 1.5.1.5), encoded by HMPREF1080_RS09620 and HMPREF1080_RS09620.
- 5-formyltetrahydrofolate(2-) + H+ <-> H2O + 5,10-Methenyltetrahydrofolate in the cytosol. aminomethyltransferase, encoded by WP_017141793.1 or HMPREF1080_RS20150.
- 5-Formiminotetrahydrofolate + 2 H+ <-> 5,10-Methenyltetrahydrofolate + Ammonium in the cytosol. Formiminotetrahydrofolate Cyclodeaminase (Ec 4.3.1.4) (EC 3.2.1.18), encoded by HMPREF1080_RS05055.
- N2-Formyl-N1-(5-phospho-D-ribosyl)glycinamide + 2 H+ + 5,6,7,8-Tetrahydrofolate <-> N1-(5-Phospho-D-ribosyl)glycinamide + H2O + 5,10-Methenyltetrahydrofolate in the cytosol. rxn03005, encoded by WP_017141793.1 or HMPREF1080_RS20150.
- 2-Amino-4-hydroxy-6-hydroxymethyl-7,8-dihydropteridine diphosphate + 4-Aminobenzoate -> Dihydropteroate + Diphosphate in the cytosol. dihydropteroate synthase (EC 2.5.1.15), encoded by 997881.3.443.peg.
- 7,8-dihydroneopterin 3-triphosphate(4-) + 3 H2O -> Dihydroneopterin + 2 H+ + 3 phosphate in the cytosol. alkaline phosphatase (Dihydroneopterin) (EC 3.1.3.1), encoded by WP_005801195.1 or HMPREF1080_RS19085 or WP_005784328.1 or HMPREF1080_RS16445.
- Dihydroneopterin -> 2-Amino-4-hydroxy-6-hydroxymethyl-7,8-dihydropteridine + glycolaldehyde in the cytosol. dihydroneopterin aldolase (EC 4.1.2.25), encoded by 997881.3.4011_7.peg.
- 2-Amino-4-hydroxy-6-hydroxymethyl-7,8-dihydropteridine + ATP -> 2-Amino-4-hydroxy-6-hydroxymethyl-7,8-dihydropteridine diphosphate + AMP + H+ in the cytosol. 2-amino-4-hydroxy-6-hydroxymethyldihydropteridine diphosphokinase (EC 2.7.6.3), encoded by 997881.3.109.peg or 997881.3.3382.peg.
- meso-2,6-Diaminoheptanedioate + H2O + NADP+ <-> H+ + L-2-Amino-6-oxopimelate + NADPH + Ammonium in the cytosol. Meso-diaminopimelate D-dehydrogenase (EC 1.4.1.16), encoded by 997881.3.2720.peg.
- 7,8-dihydroneopterin 3-triphosphate(4-) + H2O -> Dihydroneopterin monophosphate + H+ + Diphosphate in the cytosol. Dihydroneopterin triphosphate pyrophosphatase (EC 3.6.1.-), no gene assigned.
- Dihydroneopterin monophosphate + H2O -> Dihydroneopterin + phosphate in the cytosol. Dihydroneopterin monophosphate dephosphorylase (EC 3.6.1.-), no gene assigned.
- 5-formyltetrahydrofolate(2-) + ATP -> ADP + 5,10-Methenyltetrahydrofolate + phosphate in the cytosol. 5-Formethyltetrahydrofolate Cyclo-Ligase (EC 6.3.3.2), encoded by WP_032497450.1 or HMPREF1080_RS0121385.
- GTP + H2O -> Formamidopyrimidine nucleoside triphosphate in the cytosol. GTP 7, 8-8, 9-Dihydrolase (EC 3.5.4.16), encoded by HMPREF1080_RS03460.
- Formamidopyrimidine nucleoside triphosphate + H2O -> 2,5-Diaminopyrimidine nucleoside triphosphate + Formate + H+ in the cytosol. Formamidopyrimidine Nucleoside Triphosphate 7, 8-8, 9-Dihydrolase (EC 3.5.4.16), encoded by HMPREF1080_RS03460.
- 2,5-Diaminopyrimidine nucleoside triphosphate -> 2,5-Diamino-6-(5-triphosphoryl-3,4-trihydroxy-2-oxopentyl)- amino-4-oxopyrimidine in the cytosol. GTP 7, 8-8, 9-Dihydrolase (EC 3.5.4.16), encoded by HMPREF1080_RS03460.
- 7,8-dihydroneopterin 3-triphosphate(4-) + H2O -> 2,5-Diamino-6-(5-triphosphoryl-3,4-trihydroxy-2-oxopentyl)- amino-4-oxopyrimidine in the cytosol. 2-Amino-4-Hydroxy-6- (Erythro-1, 2, 3-Trihydroxypropyl) Dihydropteridine Triphosphate 7, 8-8, 9-Dihydrolase (EC 3.5.4.16), encoded by HMPREF1080_RS03460.